AGORA2 Staphylococcus aureus subsp aureus NBRC 100910: Alanine and aspartate metabolism
Organism: Staphylococcus aureus subsp aureus NBRC 100910
8 reactions and 7 genes.

1. Alanine dehydrogenase (EC 1.4.1.1) (ALAD_R)
   L-alanine + Water + Nicotinamide adenine dinucleotide ⇌ proton + Nicotinamide adenine dinucleotide - reduced + Ammonium + Pyruvate  (cytosol)
   Genes: SAUA01S_RS12775 or SAUA01S_RS01330

2. Alanine Racemase (ALAR), EC 5.1.1.1
   L-alanine ⇌ D-alanine  (cytosol)
   Genes: SAUA01S_RS13390

3. D-alanine--D-alanine ligase (EC 6.3.2.4) (ALAALA)
   2 D-alanine + ATP → ADP + D-Alanyl-D-alanine + proton + hydrogenphosphate  (cytosol)

4. Argininosuccinate Lyase (ARGSL), EC 4.3.2.1
   N(omega)-(L-Arginino)succinate ⇌ L-arginine + Fumarate  (cytosol)
   Genes: SAUA01S_RS03910

5. Argininosuccinate Synthase (ARGSS), EC 6.3.4.5
   L-aspartate + ATP + L-citrulline → AMP + N(omega)-(L-Arginino)succinate + proton + Diphosphate  (cytosol)
   Genes: SAUA01S_RS03905

6. Asparagine Synthase (Glutamine-Hydrolysing) (ASNS1), EC 6.3.5.4
   L-aspartate + ATP + L-glutamine + Water → AMP + L-asparagine + L-glutamate + proton + Diphosphate  (cytosol)

7. L-Asparagine Amidohydrolase / Cyanoamino Acid Metabolism / Nitrogen Metabolism Ec:3.5.1.1 Ec:3.5.1.38 (r0127)
   L-asparagine + Water → L-aspartate + Ammonium  (cytosol)
   Genes: SAUA01S_RS01110

8. Aspartate Transaminase (ASPTA), EC 2.6.1.1
   2-Oxoglutarate + L-aspartate ⇌ L-glutamate + Oxaloacetate  (cytosol)
   Genes: SAUA01S_RS12060